# Other glycan degradation - Granulicella sp. 5B5
KEGG pathway grb00511
Organism: Granulicella sp. 5B5 (Prokaryotes > Bacteria > Acidobacteriota > Granulicella)
The steps and any description are KEGG's general ones. This genome's genes are matched to them by orthology.
Only part of this genome's gene assignments is listed here.
Class: Metabolism > Glycan biosynthesis and metabolism

[Genes]
* GOB94_01970: DUF4982 domain-containing protein [K01190; EC 3.2.1.23]
* GOB94_09490: glycoside hydrolase family 2 protein [K01190; EC 3.2.1.23]
* GOB94_10845: alpha-L-fucosidase [K01206; EC 3.2.1.51]
